Methane metabolism - Aeromonas sp. 1805
KEGG pathway aerz00680
Organism: Aeromonas sp. 1805 (Prokaryotes > Bacteria > other Gammaproteobacteria > Aeromonas)
Genes are placed on KEGG's reference pathway by orthology. The organism may not use every step.
Class: Metabolism > Energy metabolism

## Formaldehyde assimilation, serine pathway (module M00346, partly present)
(1) Glycine => L-Serine. 5,10-Methylenetetrahydrofolate + Glycine + H2O <=> Tetrahydrofolate + L-Serine (R00945, EC 2.1.2.1). Catalysed by glycine hydroxymethyltransferase: E5E96_02200.
(2) L-Serine => Hydroxypyruvate. Reaction R00588. No gene is listed for this step.
(3) Hydroxypyruvate => D-Glycerate. D-Glycerate + NAD+ <=> Hydroxypyruvate + NADH + H+ (R01388, EC 1.1.1.29). Catalysed by glycerate dehydrogenase: E5E96_01675.
(4) D-Glycerate => 2-Phospho-D-glycerate. Reaction R08572. No gene is listed for this step.
(5) 2-Phospho-D-glycerate <=> Phosphoenolpyruvate. 2-Phospho-D-glycerate <=> Phosphoenolpyruvate + H2O (R00658, EC 4.2.1.11). Catalysed by enolase 1/2/3: E5E96_11455.
(6) Phosphoenolpyruvate => Oxaloacetate. Orthophosphate + Oxaloacetate <=> H2O + Phosphoenolpyruvate + CO2 (R00345, EC 4.1.1.31). Catalysed by phosphoenolpyruvate carboxylase: E5E96_10235.
(7) Oxaloacetate => (S)-Malate. (S)-Malate + NAD+ <=> Oxaloacetate + NADH + H+ (R00342, EC 1.1.1.37). Catalysed by malate dehydrogenase: mdh (E5E96_10580).
(8) (S)-Malate => L-Malyl-CoA. Reaction R01256. No gene is listed for this step.
(9) L-Malyl-CoA => Glyoxylate. Reaction R00473. No gene is listed for this step.
(10) Glyoxylate => Glycine. Reaction R00588. No gene is listed for this step.

## Formaldehyde assimilation, xylulose monophosphate pathway (module M00344, partly present)
(1) Formaldehyde => Glycerone. Reaction R01440. No gene is listed for this step.
(2) Glycerone => Glycerone phosphate. Reaction R01011. No gene is listed for this step.
(3) Glycerone phosphate <=> D-Fructose 1,6-bisphosphate. D-Fructose 1,6-bisphosphate <=> Glycerone phosphate + D-Glyceraldehyde 3-phosphate (R01068, EC 4.1.2.13). Catalysed by fructose-bisphosphate aldolase, class II: fbaA (E5E96_11260).
(4) D-Fructose 1,6-bisphosphate => D-Fructose 6-phosphate. D-Fructose 1,6-bisphosphate + H2O <=> D-Fructose 6-phosphate + Orthophosphate (R00762, EC 3.1.3.11). Catalysed by fructose-1,6-bisphosphatase II: glpX (E5E96_09580); fructose-1,6-bisphosphatase I: E5E96_19865.

## Further reactions
(2R)-3-Sulfolactate => 3-Sulfopyruvate. (2R)-3-Sulfolactate + NAD+ <=> 3-Sulfopyruvate + NADH + H+ (R07136, EC 1.1.1.37). Catalysed by malate dehydrogenase: mdh.
D-Fructose 6-phosphate => D-Fructose 1,6-bisphosphate. ATP + D-Fructose 6-phosphate <=> ADP + D-Fructose 1,6-bisphosphate (R00756, EC 2.7.1.11). Catalysed by 6-phosphofructokinase 1: pfkA (E5E96_18005).
L-Serine => 5,10-Methylenetetrahydromethanopterin. L-Serine + 5,6,7,8-Tetrahydromethanopterin <=> 5,10-Methylenetetrahydromethanopterin + Glycine + H2O (R09099, EC 2.1.2.1). Catalysed by glycine hydroxymethyltransferase: E5E96_02200.
Formate => CO2. Formate + NAD+ <=> H+ + CO2 + NADH (R00519, EC 1.17.1.9). Catalysed by formate dehydrogenase major subunit: E5E96_00810; formate dehydrogenase iron-sulfur subunit: E5E96_00805; formate dehydrogenase subunit gamma: E5E96_00800.
CO2 => Formate. CO2 + Hydrogen <=> Formate (R12754, EC 1.17.98.5). Catalysed by formate dehydrogenase (hydrogenase) / hydrogen-dependent carbon dioxide reductase: E5E96_20185.
S-(Hydroxymethyl)glutathione => S-Formylglutathione. S-(Hydroxymethyl)glutathione + NAD+ <=> S-Formylglutathione + NADH + H+ (R06983, EC 1.1.1.284). Catalysed by S-(hydroxymethyl)glutathione dehydrogenase / alcohol dehydrogenase: E5E96_08285.
S-Formylglutathione => Formate. S-Formylglutathione + H2O <=> Formate + Glutathione (R00527, EC 3.1.2.12). Catalysed by S-formylglutathione hydrolase: fghA (E5E96_08280).

## Other genes on the map
E5E96_06035: cytochrome

## Modules complete in this genome
Serine biosynthesis, glycerate-3P => serine (M00020)
